AGORA2 Escherichia coli O111 H8 str CVM9570: Urea cycle
Organism: Escherichia coli O111 H8 str CVM9570
7 reactions and 10 genes.

- Acetyl-CoA + L-glutamate -> N-acetyl-L-glutamate(2-) + CoA + H+ in the cytosol. N-acetylglutamate synthase (EC 2.3.1.1), encoded by 1165945.3.41_1.peg. MetaNetX MNXR30582.
- N(2)-acetyl-L-ornithine + H2O <-> Acetate + Ornithine in the cytosol. Acetylornithine deacetylase, reversible (EC 3.5.1.14, 3.5.1.16), encoded by 1165945.3.1787.peg or 1165945.3.3823_14.peg or 1165945.3.389_14.peg or 1165945.3.751_10.peg. MetaNetX MNXR30607.
- Carbamoyl phosphate + Ornithine <-> L-citrulline + H+ + phosphate in the cytosol. ornithine carbamoyltransferase (EC 2.1.3.3), encoded by 1165945.3.1106_21.peg. MetaNetX MNXR51003.
- H+ + Ornithine -> CO2 + Putrescine in the cytosol. Ornithine Decarboxylase (EC 4.1.1.17), encoded by BD98_RS28240 or BD98_RS30200. Rhea 22967; KEGG R00670; MetaNetX MNXR102209.
- S-Adenosylmethioninamine + Putrescine -> 5-Methylthioadenosine + H+ + Spermidine in the cytosol. Spermidine Synthase (EC 2.5.1.16), encoded by BD98_RS26225. KEGG R01920; MetaNetX MNXR95860.
- 2-acetamido-5-oxopentanoate + NADP+ + phosphate <-> N-acetyl-L-gamma-glutamyl phosphate(3-) + H+ + NADPH in the cytosol. N-acetyl-g-glutamyl-phosphate reductase (EC 1.2.1.38), encoded by 1165945.3.3281_5.peg. MetaNetX MNXR571.
- L-Glutamate 5-semialdehyde -> 1-Pyrroline-5-carboxylate + H2O + H+ in the cytosol. L-Glutamate 5-Semialdehyde Dehydratase (Spontaneous), no gene assigned. Rhea 28237; KEGG R03314; MetaNetX MNXR99897.

Genes: 1165945.3.41_1.peg, 1165945.3.1787.peg, 1165945.3.3823_14.peg, 1165945.3.389_14.peg, 1165945.3.751_10.peg, 1165945.3.3281_5.peg, 1165945.3.1106_21.peg, BD98_RS28240, BD98_RS30200, BD98_RS26225